# Biosynthesis of secondary metabolites - Castanea sativa (European chestnut) (part 1 of 3)
KEGG pathway csaa01110
Organism: Castanea sativa (European chestnut) (Eukaryotes > Plants > Eudicots > Beech family)
Derived from the reference map by orthology, which does not show that the pathway is active here.
Only part of this genome's gene assignments is listed here.
Class: Pathway map

Phytosterol biosynthesis, squalene 2,3-epoxide => campesterol/sitosterol (module M00917, complete in this genome)
1. (S)-2,3-Epoxysqualene <=> Cycloartenol. Reaction R03200.
2. Cycloartenol <=> 24-Methylidenecycloartanol. Cycloartenol + S-Adenosyl-L-methionine <=> 24-Methylidenecycloartanol + S-Adenosyl-L-homocysteine (R07481, EC 2.1.1.41). Catalysed by sterol 24-C-methyltransferase: 142615799.
3. 24-Methylidenecycloartanol <=> 3beta-Hydroxy-4beta,14alpha-dimethyl-9beta,19-cyclo-5alpha-ergost-24(24(1))-en-4alpha-carboxylate. Reaction R12377.
4. 3beta-Hydroxy-4beta,14alpha-dimethyl-9beta,19-cyclo-5alpha-ergost-24(24(1))-en-4alpha-carboxylate <=> Cycloeucalenone. Reaction R12371.
5. Cycloeucalenone <=> Cycloeucalenol. Reaction R12399.
6. Cycloeucalenol <=> Obtusifoliol (R03775, EC 5.5.1.9). Catalysed by cycloeucalenol cycloisomerase: 142630300.
7. Obtusifoliol <=> 4alpha-Methyl-5alpha-ergosta-8,14,24(28)-trien-3beta-ol. Obtusifoliol + 3 [Reduced NADPH---hemoprotein reductase] + 3 Oxygen <=> 4alpha-Methyl-5alpha-ergosta-8,14,24(28)-trien-3beta-ol + Formate + 3 [Oxidized NADPH---hemoprotein reductase] + 4 H2O (R05731, EC 1.14.14.154). Catalysed by sterol 14alpha-demethylase: 142627418.
8. 4alpha-Methyl-5alpha-ergosta-8,14,24(28)-trien-3beta-ol <=> 4alpha-Methylfecosterol. 4alpha-Methyl-5alpha-ergosta-8,14,24(28)-trien-3beta-ol + NADPH + H+ <=> 4alpha-Methylfecosterol + NADP+ (R07483, EC 1.3.1.70). Catalysed by Delta14-sterol reductase: 142610796.
9. 4alpha-Methylfecosterol <=> 24-Methylenelophenol (R07484, EC 5.3.3.5). Catalysed by cholestenol Delta-isomerase: 142630070.
10. 24-Methylenelophenol <=> 24-Ethylidenelophenol. S-Adenosyl-L-methionine + 24-Methylenelophenol <=> S-Adenosyl-L-homocysteine + 24-Ethylidenelophenol (R05776, EC 2.1.1.143). Catalysed by 24-methylenesterol C-methyltransferase: 142611899.
11. 24-Ethylidenelophenol <=> 4alpha-Carboxy-stigmasta-7,24(24(1))-dien-3beta-ol. 24-Ethylidenelophenol + 6 Ferrocytochrome b5 + 3 Oxygen + 6 H+ <=> 4alpha-Carboxy-stigmasta-7,24(24(1))-dien-3beta-ol + 6 Ferricytochrome b5 + 4 H2O (R12379, EC 1.14.18.11). Catalysed by plant 4alpha-monomethylsterol monooxygenase: 142605579.
12. 4alpha-Carboxy-stigmasta-7,24(24(1))-dien-3beta-ol <=> Avenastenone. Reaction R12376.
13. Avenastenone <=> Delta7-Avenasterol. Reaction R12401.
14. Delta7-Avenasterol <=> 5-Dehydroavenasterol. Delta7-Avenasterol + 2 Ferrocytochrome b5 + Oxygen + 2 H+ <=> 5-Dehydroavenasterol + 2 Ferricytochrome b5 + 2 H2O (R07486, EC 1.14.19.20). Catalysed by Delta7-sterol 5-desaturase: 142621036.
15. 5-Dehydroavenasterol <=> Isofucosterol (R07487, EC 1.3.1.21). Catalysed by 7-dehydrocholesterol reductase: 142636033.
16. Isofucosterol <=> beta-Sitosterol. Isofucosterol + NADPH + H+ <=> beta-Sitosterol + NADP+ (R07488, EC 1.3.1.-). Catalysed by Delta24-sterol reductase: 142628097.
17. From the product of step 9: 24-Methylenelophenol <=> 3beta-Hydroxyergosta-7,24(24(1))-dien-4alpha-carboxylate. 24-Methylenelophenol + 6 Ferrocytochrome b5 + 3 Oxygen + 6 H+ <=> 3beta-Hydroxyergosta-7,24(24(1))-dien-4alpha-carboxylate + 6 Ferricytochrome b5 + 4 H2O (R12378, EC 1.14.18.11). Catalysed by plant 4alpha-monomethylsterol monooxygenase: 142605579.
18. 3beta-Hydroxyergosta-7,24(24(1))-dien-4alpha-carboxylate <=> Episterone. Reaction R12375.
19. Episterone <=> Episterol. Reaction R12400.
20. Episterol <=> 5-Dehydroepisterol. Episterol + 2 Ferrocytochrome b5 + Oxygen + 2 H+ <=> 5-Dehydroepisterol + 2 Ferricytochrome b5 + 2 H2O (R07491, EC 1.14.19.20). Catalysed by Delta7-sterol 5-desaturase: 142621036.
21. 5-Dehydroepisterol <=> 24-Methylenecholesterol (R07492, EC 1.3.1.21). Catalysed by 7-dehydrocholesterol reductase: 142636033.
22. 24-Methylenecholesterol <=> Campesterol. 24-Methylenecholesterol + NADPH + H+ <=> Campesterol + NADP+ (R07493, EC 1.3.1.-). Catalysed by Delta24-sterol reductase: 142628097.

Phylloquinone biosynthesis, chorismate (+ phytyl-PP) => phylloquinol (module M00932, complete in this genome)
1. Chorismate <=> Isochorismate (R01717, EC 5.4.4.2). Catalysed by menaquinone-specific isochorismate synthase: 142633165; isochorismate synthase / 2-succinyl-5-enolpyruvyl-6-hydroxy-3-cyclohexene-1-carboxylate synthase / 2-succinyl-6-hydroxy-2,4-cyclohexadiene-1-carboxylate synthase / o-succinylbenzoate synthase: 142629734.
2. Isochorismate <=> 2-Succinyl-5-enolpyruvyl-6-hydroxy-3-cyclohexene-1-carboxylate. Isochorismate + 2-Oxoglutarate <=> 2-Succinyl-5-enolpyruvyl-6-hydroxy-3-cyclohexene-1-carboxylate + CO2 (R08165, EC 2.2.1.9). Catalysed by isochorismate synthase / 2-succinyl-5-enolpyruvyl-6-hydroxy-3-cyclohexene-1-carboxylate synthase / 2-succinyl-6-hydroxy-2,4-cyclohexadiene-1-carboxylate synthase / o-succinylbenzoate synthase: 142629734.
3. 2-Succinyl-5-enolpyruvyl-6-hydroxy-3-cyclohexene-1-carboxylate <=> (1R,6R)-6-Hydroxy-2-succinylcyclohexa-2,4-diene-1-carboxylate. 2-Succinyl-5-enolpyruvyl-6-hydroxy-3-cyclohexene-1-carboxylate <=> (1R,6R)-6-Hydroxy-2-succinylcyclohexa-2,4-diene-1-carboxylate + Pyruvate (R08166, EC 4.2.99.20). Catalysed by isochorismate synthase / 2-succinyl-5-enolpyruvyl-6-hydroxy-3-cyclohexene-1-carboxylate synthase / 2-succinyl-6-hydroxy-2,4-cyclohexadiene-1-carboxylate synthase / o-succinylbenzoate synthase: 142629734.
4. (1R,6R)-6-Hydroxy-2-succinylcyclohexa-2,4-diene-1-carboxylate <=> 2-Succinylbenzoate. 2-Succinylbenzoate + H2O <=> (1R,6R)-6-Hydroxy-2-succinylcyclohexa-2,4-diene-1-carboxylate (R04031, EC 4.2.1.113). Catalysed by isochorismate synthase / 2-succinyl-5-enolpyruvyl-6-hydroxy-3-cyclohexene-1-carboxylate synthase / 2-succinyl-6-hydroxy-2,4-cyclohexadiene-1-carboxylate synthase / o-succinylbenzoate synthase: 142629734.
5. 2-Succinylbenzoate <=> 2-Succinylbenzoyl-CoA. ATP + 2-Succinylbenzoate + CoA <=> AMP + Diphosphate + 2-Succinylbenzoyl-CoA (R04030, EC 6.2.1.26). Catalysed by o-succinylbenzoate---CoA ligase: 142633902.
6. 2-Succinylbenzoyl-CoA <=> 1,4-Dihydroxy-2-naphthoyl-CoA. 2-Succinylbenzoyl-CoA <=> 1,4-Dihydroxy-2-naphthoyl-CoA + H2O (R07263, EC 4.1.3.36). Catalysed by naphthoate synthase: 142634221.
7. 1,4-Dihydroxy-2-naphthoyl-CoA <=> 1,4-Dihydroxy-2-naphthoate. 1,4-Dihydroxy-2-naphthoyl-CoA + H2O <=> 1,4-Dihydroxy-2-naphthoate + CoA (R07262, EC 3.1.2.28). Catalysed by 1,4-dihydroxy-2-naphthoyl-CoA hydrolase: 142623967.
8. 1,4-Dihydroxy-2-naphthoate => 2-Carboxy-1,4-naphthoquinone. Reaction R12254.
9. 2-Carboxy-1,4-naphthoquinone + Phytyl diphosphate <=> 2-Phytyl-1,4-naphthoquinone. Phytyl diphosphate + 2-Carboxy-1,4-naphthoquinone <=> 2-Phytyl-1,4-naphthoquinone + Diphosphate + CO2 (R12255, EC 2.5.1.130). Catalysed by 2-carboxy-1,4-naphthoquinone phytyltransferase: 142642628.
10. 2-Phytyl-1,4-naphthoquinone <=> Demethylphylloquinol. 2-Phytyl-1,4-naphthoquinone + NADPH + H+ <=> Demethylphylloquinol + NADP+ (R11061, EC 1.6.5.12). Catalysed by demethylphylloquinone reductase: 142630499.
11. Demethylphylloquinol <=> Phylloquinol. Demethylphylloquinol + S-Adenosyl-L-methionine <=> Phylloquinol + S-Adenosyl-L-homocysteine (R04994, EC 2.1.1.329). Catalysed by demethylphylloquinol methyltransferase: 142627466.

Monolignol biosynthesis, phenylalanine/tyrosine => monolignol (module M00039, complete in this genome)
1. L-Phenylalanine <=> trans-Cinnamate. Reaction R00697.
2. trans-Cinnamate <=> 4-Coumarate. Reaction R02253.
3. New starting compound: L-Tyrosine <=> 4-Coumarate. Reaction R00737.
4. 4-Coumarate <=> p-Coumaroyl-CoA. ATP + 4-Coumarate + CoA <=> AMP + Diphosphate + p-Coumaroyl-CoA (R01616, EC 6.2.1.12). Catalysed by 4-coumarate--CoA ligase: 142606312, 142608581, 142608656, 142609470, 142609632.
5. p-Coumaroyl-CoA <=> 4-Hydroxycinnamyl aldehyde. Reaction R01615.
6. 4-Hydroxycinnamyl aldehyde <=> 4-Coumaryl alcohol. 4-Hydroxycinnamyl aldehyde + NADPH + H+ <=> 4-Coumaryl alcohol + NADP+ (R07437, EC 1.1.1.195). Catalysed by cinnamyl-alcohol dehydrogenase: 142636822.
7. From the product of step 4: p-Coumaroyl-CoA <=> 4-Coumaroylshikimate. p-Coumaroyl-CoA + Shikimate <=> CoA + 4-Coumaroylshikimate (R02416, EC 2.3.1.133). Catalysed by shikimate O-hydroxycinnamoyltransferase: 142606808, 142629388, 142629496, 142639148.
8. 4-Coumaroylshikimate <=> 5-O-Caffeoylshikimic acid. Reaction R06582.
9. 5-O-Caffeoylshikimic acid <=> Caffeoyl-CoA. 5-O-Caffeoylshikimic acid + CoA <=> Caffeoyl-CoA + Shikimate (R07433, EC 2.3.1.133). Catalysed by shikimate O-hydroxycinnamoyltransferase: 142606808, 142629388, 142629496, 142639148.
10. Caffeoyl-CoA <=> Feruloyl-CoA. S-Adenosyl-L-methionine + Caffeoyl-CoA <=> S-Adenosyl-L-homocysteine + Feruloyl-CoA (R01942, EC 2.1.1.104). Catalysed by caffeoyl-CoA O-methyltransferase: 142606767.
11. Feruloyl-CoA <=> Coniferyl aldehyde. Reaction R02193.
12. Coniferyl aldehyde <=> Coniferyl alcohol. Coniferyl alcohol + NADP+ <=> Coniferyl aldehyde + NADPH + H+ (R02593, EC 1.1.1.195). Catalysed by cinnamyl-alcohol dehydrogenase: 142636822.
13. From the product of step 11: Coniferyl aldehyde <=> 5-Hydroxyconiferaldehyde. Reaction R06572.
14. 5-Hydroxyconiferaldehyde <=> Sinapoyl aldehyde. 5-Hydroxyconiferaldehyde + S-Adenosyl-L-methionine <=> Sinapoyl aldehyde + S-Adenosyl-L-homocysteine (R06576, EC 2.1.1.68). Catalysed by caffeic acid 3-O-methyltransferase / acetylserotonin O-methyltransferase / flavone 3'-O-methyltransferase: 142618872, 142619769, 142634764.
15. Sinapoyl aldehyde <=> Sinapyl alcohol. Sinapyl alcohol + NADP+ <=> Sinapoyl aldehyde + NADPH + H+ (R03918, EC 1.1.1.195). Catalysed by cinnamyl-alcohol dehydrogenase: 142636822.

Lysine biosynthesis, DAP aminotransferase pathway, aspartate => lysine (module M00527, complete in this genome)
1. L-Aspartate <=> 4-Phospho-L-aspartate. ATP + L-Aspartate <=> ADP + 4-Phospho-L-aspartate (R00480, EC 2.7.2.4). Catalysed by bifunctional aspartokinase / homoserine dehydrogenase 1: 142619290.
2. 4-Phospho-L-aspartate <=> L-Aspartate 4-semialdehyde. L-Aspartate 4-semialdehyde + Orthophosphate + NADP+ <=> 4-Phospho-L-aspartate + NADPH + H+ (R02291, EC 1.2.1.11). Catalysed by aspartate-semialdehyde dehydrogenase: 142628010.
3. L-Aspartate 4-semialdehyde <=> (2S,4S)-4-Hydroxy-2,3,4,5-tetrahydrodipicolinate. Reaction R10147.
4. (2S,4S)-4-Hydroxy-2,3,4,5-tetrahydrodipicolinate <=> 2,3,4,5-Tetrahydrodipicolinate. 2,3,4,5-Tetrahydrodipicolinate + NAD+ + H2O <=> (2S,4S)-4-Hydroxy-2,3,4,5-tetrahydrodipicolinate + NADH + H+ (R04198, EC 1.17.1.8). Catalysed by 4-hydroxy-tetrahydrodipicolinate reductase: 142631682. Alternatively: 2,3,4,5-Tetrahydrodipicolinate + NADP+ + H2O <=> (2S,4S)-4-Hydroxy-2,3,4,5-tetrahydrodipicolinate + NADPH + H+ (R04199, EC 1.17.1.8). Catalysed by 4-hydroxy-tetrahydrodipicolinate reductase: 142631682.
5. 2,3,4,5-Tetrahydrodipicolinate <=> LL-2,6-Diaminoheptanedioate. LL-2,6-Diaminoheptanedioate + 2-Oxoglutarate <=> 2,3,4,5-Tetrahydrodipicolinate + L-Glutamate + H2O (R07613, EC 2.6.1.83). Catalysed by LL-diaminopimelate aminotransferase: 142643276.
6. LL-2,6-Diaminoheptanedioate <=> meso-2,6-Diaminoheptanedioate (R02735, EC 5.1.1.7). Catalysed by diaminopimelate epimerase: 142609346.
7. meso-2,6-Diaminoheptanedioate <=> L-Lysine. meso-2,6-Diaminoheptanedioate <=> L-Lysine + CO2 (R00451, EC 4.1.1.20). Catalysed by diaminopimelate decarboxylase: 142642522.

Valine/isoleucine biosynthesis, pyruvate => valine / 2-oxobutanoate => isoleucine (module M00019, complete in this genome)
1. Pyruvate <=> (S)-2-Acetolactate. Reaction R00226.
2. (S)-2-Acetolactate <=> 3-Hydroxy-3-methyl-2-oxobutanoic acid (R05071, EC 1.1.1.86). Catalysed by ketol-acid reductoisomerase: 142640533.
3. 3-Hydroxy-3-methyl-2-oxobutanoic acid <=> (R)-2,3-Dihydroxy-3-methylbutanoate. (R)-2,3-Dihydroxy-3-methylbutanoate + NADP+ <=> 3-Hydroxy-3-methyl-2-oxobutanoic acid + NADPH + H+ (R04440, EC 1.1.1.86). Catalysed by ketol-acid reductoisomerase: 142640533.
Alternative to steps 2-3: (S)-2-Acetolactate => (R)-2,3-Dihydroxy-3-methylbutanoate. (R)-2,3-Dihydroxy-3-methylbutanoate + NADP+ <=> (S)-2-Acetolactate + NADPH + H+ (R04439, EC 1.1.1.86). Catalysed by ketol-acid reductoisomerase: 142640533.
4. (R)-2,3-Dihydroxy-3-methylbutanoate <=> 3-Methyl-2-oxobutanoic acid. Reaction R04441.
5. 3-Methyl-2-oxobutanoic acid <=> L-Valine. L-Valine + 2-Oxoglutarate <=> 3-Methyl-2-oxobutanoic acid + L-Glutamate (R01214, EC 2.6.1.42). Catalysed by branched-chain amino acid aminotransferase: 142619134.
6. New starting compound: 2-Oxobutanoate <=> (S)-2-Aceto-2-hydroxybutanoate. Reaction R08648.
7. (S)-2-Aceto-2-hydroxybutanoate <=> (R)-3-Hydroxy-3-methyl-2-oxopentanoate (R05069, EC 1.1.1.86). Catalysed by ketol-acid reductoisomerase: 142640533.
8. (R)-3-Hydroxy-3-methyl-2-oxopentanoate <=> (R)-2,3-Dihydroxy-3-methylpentanoate. (R)-2,3-Dihydroxy-3-methylpentanoate + NADP+ <=> (R)-3-Hydroxy-3-methyl-2-oxopentanoate + NADPH + H+ (R05068, EC 1.1.1.86). Catalysed by ketol-acid reductoisomerase: 142640533.
9. (R)-2,3-Dihydroxy-3-methylpentanoate <=> (S)-3-Methyl-2-oxopentanoic acid. Reaction R05070.
10. (S)-3-Methyl-2-oxopentanoic acid <=> L-Isoleucine. L-Isoleucine + 2-Oxoglutarate <=> (S)-3-Methyl-2-oxopentanoic acid + L-Glutamate (R02199, EC 2.6.1.42). Catalysed by branched-chain amino acid aminotransferase: 142619134.

C5 isoprenoid biosynthesis, mevalonate pathway (module M00095, complete in this genome)
1. Acetyl-CoA <=> Acetoacetyl-CoA. 2 Acetyl-CoA <=> CoA + Acetoacetyl-CoA (R00238, EC 2.3.1.16). Catalysed by acetyl-CoA acyltransferase 1: 142618869.
2. Acetoacetyl-CoA + Acetyl-CoA <=> (S)-3-Hydroxy-3-methylglutaryl-CoA. (S)-3-Hydroxy-3-methylglutaryl-CoA + CoA <=> Acetyl-CoA + H2O + Acetoacetyl-CoA (R01978, EC 2.3.3.10). Catalysed by hydroxymethylglutaryl-CoA synthase: 142613080.
3. (S)-3-Hydroxy-3-methylglutaryl-CoA <=> (R)-Mevalonate. Reaction R02082.
4. (R)-Mevalonate <=> (R)-5-Phosphomevalonate. ATP + (R)-Mevalonate <=> ADP + (R)-5-Phosphomevalonate (R02245, EC 2.7.1.36). Catalysed by mevalonate kinase: 142628055.
5. (R)-5-Phosphomevalonate <=> (R)-5-Diphosphomevalonate. ATP + (R)-5-Phosphomevalonate <=> ADP + (R)-5-Diphosphomevalonate (R03245, EC 2.7.4.2). Catalysed by phosphomevalonate kinase: 142612962.
6. (R)-5-Diphosphomevalonate <=> Isopentenyl diphosphate. ATP + (R)-5-Diphosphomevalonate <=> ADP + Orthophosphate + Isopentenyl diphosphate + CO2 (R01121, EC 4.1.1.33). Catalysed by diphosphomevalonate decarboxylase: 142615713.
7. Isopentenyl diphosphate <=> Dimethylallyl diphosphate (R01123, EC 5.3.3.2). Catalysed by isopentenyl-diphosphate Delta-isomerase: 142641470.

C5 isoprenoid biosynthesis, non-mevalonate pathway (module M00096, complete in this genome)
1. D-Glyceraldehyde 3-phosphate + Pyruvate <=> 1-Deoxy-D-xylulose 5-phosphate. Reaction R05636.
2. 1-Deoxy-D-xylulose 5-phosphate <=> 2-C-Methyl-D-erythritol 4-phosphate. 2-C-Methyl-D-erythritol 4-phosphate + NADP+ <=> 1-Deoxy-D-xylulose 5-phosphate + NADPH + H+ (R05688, EC 1.1.1.267). Catalysed by 1-deoxy-D-xylulose-5-phosphate reductoisomerase: 142632313.
3. 2-C-Methyl-D-erythritol 4-phosphate <=> 4-(Cytidine 5'-diphospho)-2-C-methyl-D-erythritol. Reaction R05633.
4. 4-(Cytidine 5'-diphospho)-2-C-methyl-D-erythritol <=> 2-Phospho-4-(cytidine 5'-diphospho)-2-C-methyl-D-erythritol. 4-(Cytidine 5'-diphospho)-2-C-methyl-D-erythritol + ATP <=> 2-Phospho-4-(cytidine 5'-diphospho)-2-C-methyl-D-erythritol + ADP (R05634, EC 2.7.1.148). Catalysed by 4-diphosphocytidyl-2-C-methyl-D-erythritol kinase: 142608141.
5. 2-Phospho-4-(cytidine 5'-diphospho)-2-C-methyl-D-erythritol <=> 2-C-Methyl-D-erythritol 2,4-cyclodiphosphate. 2-Phospho-4-(cytidine 5'-diphospho)-2-C-methyl-D-erythritol <=> 2-C-Methyl-D-erythritol 2,4-cyclodiphosphate + CMP (R05637, EC 4.6.1.12). Catalysed by 2-C-methyl-D-erythritol 2,4-cyclodiphosphate synthase: 142614203.
6. 2-C-Methyl-D-erythritol 2,4-cyclodiphosphate <=> 1-Hydroxy-2-methyl-2-butenyl 4-diphosphate. 2-C-Methyl-D-erythritol 2,4-cyclodiphosphate + 2 Reduced ferredoxin <=> 1-Hydroxy-2-methyl-2-butenyl 4-diphosphate + H2O + 2 Oxidized ferredoxin (R08689, EC 1.17.7.1). Catalysed by (E)-4-hydroxy-3-methylbut-2-enyl-diphosphate synthase: 142607346. Alternatively: 1-Hydroxy-2-methyl-2-butenyl 4-diphosphate + H2O + Oxidized flavodoxin <=> 2-C-Methyl-D-erythritol 2,4-cyclodiphosphate + Reduced flavodoxin (R10859, EC 1.17.7.3). Catalysed by (E)-4-hydroxy-3-methylbut-2-enyl-diphosphate synthase: 142607346.
7. 1-Hydroxy-2-methyl-2-butenyl 4-diphosphate <=> Isopentenyl diphosphate. Reaction R05884.
8. Isopentenyl diphosphate <=> Dimethylallyl diphosphate. Reaction R01123 (142641470), as in step 7 of module M00095.

Shikimate pathway, phosphoenolpyruvate + erythrose-4P => chorismate (module M00022, complete in this genome)
1. Phosphoenolpyruvate + D-Erythrose 4-phosphate <=> 2-Dehydro-3-deoxy-D-arabino-heptonate 7-phosphate. Reaction R01826.
2. 2-Dehydro-3-deoxy-D-arabino-heptonate 7-phosphate <=> 3-Dehydroquinate. 2-Dehydro-3-deoxy-D-arabino-heptonate 7-phosphate <=> 3-Dehydroquinate + Orthophosphate (R03083, EC 4.2.3.4). Catalysed by 3-dehydroquinate synthase: 142624418.
3. 3-Dehydroquinate <=> 3-Dehydroshikimate. 3-Dehydroquinate <=> 3-Dehydroshikimate + H2O (R03084, EC 4.2.1.10). Catalysed by 3-dehydroquinate dehydratase / shikimate dehydrogenase: 142628033.
4. 3-Dehydroshikimate <=> Shikimate. Shikimate + NADP+ <=> 3-Dehydroshikimate + NADPH + H+ (R02413, EC 1.1.1.25). Catalysed by 3-dehydroquinate dehydratase / shikimate dehydrogenase: 142628033.
5. Shikimate <=> Shikimate 3-phosphate. Reaction R02412.
6. Shikimate 3-phosphate <=> 5-O-(1-Carboxyvinyl)-3-phosphoshikimate. Phosphoenolpyruvate + Shikimate 3-phosphate <=> Orthophosphate + 5-O-(1-Carboxyvinyl)-3-phosphoshikimate (R03460, EC 2.5.1.19). Catalysed by 3-phosphoshikimate 1-carboxyvinyltransferase: 142639156.
7. 5-O-(1-Carboxyvinyl)-3-phosphoshikimate <=> Chorismate. 5-O-(1-Carboxyvinyl)-3-phosphoshikimate <=> Chorismate + Orthophosphate (R01714, EC 4.2.3.5). Catalysed by chorismate synthase: 142640471.

Leucine biosynthesis, 2-oxoisovalerate => 2-oxoisocaproate (module M00432, complete in this genome)
1. 3-Methyl-2-oxobutanoic acid + Acetyl-CoA <=> alpha-Isopropylmalate. alpha-Isopropylmalate + CoA <=> Acetyl-CoA + 3-Methyl-2-oxobutanoic acid + H2O (R01213, EC 2.3.3.13). Catalysed by 2-isopropylmalate synthase: 142630743.
2. alpha-Isopropylmalate <=> (2R,3S)-3-Isopropylmalate. alpha-Isopropylmalate <=> 2-Isopropylmaleate + H2O (R03968, EC 4.2.1.33). Catalysed by 3-isopropylmalate/(R)-2-methylmalate dehydratase large subunit: 142623332; 3-isopropylmalate/(R)-2-methylmalate dehydratase small subunit: 142613226. Then: (2R,3S)-3-Isopropylmalate <=> 2-Isopropylmaleate + H2O (R04001, EC 4.2.1.33). Catalysed by 3-isopropylmalate/(R)-2-methylmalate dehydratase large subunit: 142623332; 3-isopropylmalate/(R)-2-methylmalate dehydratase small subunit: 142613226.
3. (2R,3S)-3-Isopropylmalate => 4-Methyl-2-oxopentanoate. (2R,3S)-3-Isopropylmalate + NAD+ <=> (2S)-2-Isopropyl-3-oxosuccinate + NADH + H+ (R04426, EC 1.1.1.85). Catalysed by 3-isopropylmalate dehydrogenase: 142636269. Then: 4-Methyl-2-oxopentanoate + CO2 <=> (2S)-2-Isopropyl-3-oxosuccinate (R01652). Non-enzymatic.

Melatonin biosynthesis, plants, tryptophan => serotonin => melatonin (module M00936, complete in this genome)
1. L-Tryptophan <=> Tryptamine. L-Tryptophan <=> Tryptamine + CO2 (R00685, EC 4.1.1.105, 4.1.1.28). Catalysed by aromatic-L-amino-acid/L-tryptophan decarboxylase: 142619729, 142637497, 142639090.
2. Tryptamine <=> Serotonin. Tryptamine + [Reduced NADPH---hemoprotein reductase] + Oxygen <=> Serotonin + [Oxidized NADPH---hemoprotein reductase] + H2O (R12659, EC 1.14.14.186). Catalysed by tryptamine 5-hydroxylase: 142628088.
3. Serotonin <=> N-Acetylserotonin. Acetyl-CoA + Serotonin <=> CoA + N-Acetylserotonin (R02911, EC 2.3.1.87). Catalysed by aralkylamine N-acetyltransferase: 142627562.
4. N-Acetylserotonin <=> Melatonin. S-Adenosyl-L-methionine + N-Acetylserotonin <=> S-Adenosyl-L-homocysteine + Melatonin (R03130, EC 2.1.1.4). Catalysed by caffeic acid 3-O-methyltransferase / acetylserotonin O-methyltransferase / flavone 3'-O-methyltransferase: 142618872, 142619769, 142634764.

Lutein biosynthesis, plants, lycopene => lutein (module M01040, complete in this genome)
1. Lycopene <=> delta-Carotene (R06963, EC 5.5.1.18). Catalysed by lycopene epsilon-cyclase: 142618046.
2. delta-Carotene <=> alpha-Carotene (R06962, EC 5.5.1.19). Catalysed by lycopene beta-cyclase: 142611214.
3. alpha-Carotene <=> Zeinoxanthin. alpha-Carotene + 2 Reduced ferredoxin + H+ + Oxygen <=> Zeinoxanthin + 2 Oxidized ferredoxin + H2O (R07530, EC 1.14.-.-). Catalysed by beta-ring hydroxylase: 142607385.
4. Zeinoxanthin <=> Lutein. Zeinoxanthin + [Reduced NADPH---hemoprotein reductase] + Oxygen <=> Lutein + [Oxidized NADPH---hemoprotein reductase] + H2O (R07531, EC 1.14.14.158). Catalysed by carotenoid epsilon hydroxylase: 142609388.

Zeaxanthin biosynthesis, lycopene => beta-carotene => zeaxanthin (module M01045, complete in this genome)
1. Lycopene <=> gamma-Carotene (R05341, EC 5.5.1.19). Catalysed by lycopene beta-cyclase: 142611214.
2. gamma-Carotene <=> beta-Carotene (R03824, EC 5.5.1.19). Catalysed by lycopene beta-cyclase: 142611214.
3. beta-Carotene <=> beta-Cryptoxanthin. beta-Carotene + 2 Reduced ferredoxin + H+ + Oxygen <=> beta-Cryptoxanthin + 2 Oxidized ferredoxin + H2O (R07558, EC 1.14.-.-). Catalysed by beta-ring hydroxylase: 142607385.
4. beta-Cryptoxanthin <=> Zeaxanthin. beta-Cryptoxanthin + 2 Reduced ferredoxin + H+ + Oxygen <=> Zeaxanthin + 2 Oxidized ferredoxin + H2O (R07559, EC 1.14.-.-). Catalysed by beta-ring hydroxylase: 142607385.

Tryptophan biosynthesis, chorismate => tryptophan (module M00023, complete in this genome)
1. Chorismate <=> Anthranilate. Chorismate + Ammonia <=> Anthranilate + Pyruvate + H2O (R00985, EC 4.1.3.27). Catalysed by anthranilate synthase component I: 142640879; anthranilate synthase component II: 142635151. Alternatively: Chorismate + L-Glutamine <=> Anthranilate + Pyruvate + L-Glutamate (R00986, EC 4.1.3.27). Catalysed by anthranilate synthase component I: 142640879; anthranilate synthase component II: 142635151.
2. Anthranilate <=> N-(5-Phospho-D-ribosyl)anthranilate. Reaction R01073.
3. N-(5-Phospho-D-ribosyl)anthranilate <=> 1-(2-Carboxyphenylamino)-1-deoxy-D-ribulose 5-phosphate. Reaction R03509.
4. 1-(2-Carboxyphenylamino)-1-deoxy-D-ribulose 5-phosphate <=> Indoleglycerol phosphate. Reaction R03508.
5. Indoleglycerol phosphate <=> L-Tryptophan. L-Serine + Indoleglycerol phosphate <=> L-Tryptophan + D-Glyceraldehyde 3-phosphate + H2O (R02722, EC 4.2.1.20). Catalysed by tryptophan synthase alpha chain: 142611676; tryptophan synthase beta chain: 142609441.

Tyrosine biosynthesis, chorismate => arogenate => tyrosine (module M00040, complete in this genome)
1. Chorismate <=> Prephenate (R01715, EC 5.4.99.5). Catalysed by chorismate mutase: 142627598.
2. Prephenate <=> L-Arogenate. Oxaloacetate + L-Arogenate <=> L-Aspartate + Prephenate (R01731, EC 2.6.1.78). Catalysed by bifunctional aspartate aminotransferase and glutamate/aspartate-prephenate aminotransferase: 142624648.
3. L-Arogenate <=> L-Tyrosine. L-Arogenate + NADP+ <=> L-Tyrosine + CO2 + NADPH + H+ (R00733, EC 1.3.1.78). Catalysed by arogenate dehydrogenase (NADP+), plant: 142622151.

Flavonoid biosynthesis, naringenin => pelargonidin (module M00138, complete in this genome)
1. Naringenin <=> Dihydrokaempferol. Naringenin + 2-Oxoglutarate + Oxygen <=> Dihydrokaempferol + Succinate + CO2 (R02444, EC 1.14.11.9). Catalysed by naringenin 3-dioxygenase: 142624027.
2. Dihydrokaempferol <=> cis-3,4-Leucopelargonidin. cis-3,4-Leucopelargonidin + NADP+ <=> Dihydrokaempferol + NADPH + H+ (R03123, EC 1.1.1.219). Catalysed by bifunctional dihydroflavonol 4-reductase/flavanone 4-reductase: 142642611.
3. cis-3,4-Leucopelargonidin <=> Pelargonidin. cis-3,4-Leucopelargonidin + 2-Oxoglutarate + Oxygen <=> Pelargonidin + Succinate + CO2 + 2 H2O (R04276, EC 1.14.20.4). Catalysed by anthocyanidin synthase: 142613294.

Glyoxylate cycle (module M00012, complete in this genome)
1. Acetyl-CoA + Oxaloacetate <=> Citrate. Reaction R00351.
2. Citrate <=> cis-Aconitate. Reaction R01325.
3. cis-Aconitate <=> Isocitrate. Reaction R01900.
4. Isocitrate <=> Glyoxylate. Isocitrate <=> Succinate + Glyoxylate (R00479, EC 4.1.3.1). Catalysed by isocitrate/methylisocitrate lyase: 142641765.
5. Acetyl-CoA + Glyoxylate <=> (S)-Malate. (S)-Malate + CoA <=> Acetyl-CoA + H2O + Glyoxylate (R00472, EC 2.3.3.9). Catalysed by malate synthase: 142632156.
6. (S)-Malate <=> Oxaloacetate. (S)-Malate + NAD+ <=> Oxaloacetate + NADH + H+ (R00342, EC 1.1.1.37). Catalysed by malate dehydrogenase: 142625670.

C10-C20 isoprenoid biosynthesis, plants (module M00366, complete in this genome)
1. Dimethylallyl diphosphate + Isopentenyl diphosphate <=> Geranyl diphosphate. Dimethylallyl diphosphate + Isopentenyl diphosphate <=> Diphosphate + Geranyl diphosphate (R01658, EC 2.5.1.1). Catalysed by farnesyl diphosphate synthase: 142641035; geranyl diphosphate synthase: 142636045.
2. Geranyl diphosphate + Isopentenyl diphosphate <=> trans,trans-Farnesyl diphosphate. Geranyl diphosphate + Isopentenyl diphosphate <=> Diphosphate + trans,trans-Farnesyl diphosphate (R02003, EC 2.5.1.10). Catalysed by farnesyl diphosphate synthase: 142641035.
3. trans,trans-Farnesyl diphosphate + Isopentenyl diphosphate <=> Geranylgeranyl diphosphate. Reaction R02061.

Lycopene biosynthesis, geranylgeranyl-PP => lycopene (module M00097, partly present)
1. Geranylgeranyl diphosphate <=> Prephytoene diphosphate. Reaction R02065.
2. Prephytoene diphosphate <=> 15-cis-Phytoene. Reaction R04218.
3. 15-cis-Phytoene <=> 15,9'-dicis-Phytofluene. 15-cis-Phytoene + Plastoquinone <=> 15,9'-dicis-Phytofluene + Plastoquinol (R09653, EC 1.3.5.5). Catalysed by 15-cis-phytoene desaturase: 142624372.
4. 15,9'-dicis-Phytofluene <=> 9,15,9'-tricis-zeta-Carotene. 15,9'-dicis-Phytofluene + Plastoquinone <=> 9,15,9'-tricis-zeta-Carotene + Plastoquinol (R09654, EC 1.3.5.5). Catalysed by 15-cis-phytoene desaturase: 142624372.
5. 9,15,9'-tricis-zeta-Carotene <=> 9,9'-dicis-zeta-Carotene (R09655, EC 5.2.1.12). Catalysed by zeta-carotene isomerase: 142630626.
6. 9,9'-dicis-zeta-Carotene <=> 7,9,9'-tricis-Neurosporene. 9,9'-dicis-zeta-Carotene + Quinone <=> 7,9,9'-tricis-Neurosporene + Hydroquinone (R09656, EC 1.3.5.6). Catalysed by zeta-carotene desaturase: 142628326.
7. 7,9,9'-tricis-Neurosporene <=> 7,9,7',9'-tetracis-Lycopene. 7,9,9'-tricis-Neurosporene + Quinone <=> 7,9,7',9'-tetracis-Lycopene + Hydroquinone (R09658, EC 1.3.5.6). Catalysed by zeta-carotene desaturase: 142628326.
8. 7,9,7',9'-tetracis-Lycopene <=> Lycopene (R07512, EC 5.2.1.13). Catalysed by prolycopene isomerase: 142610329.
9. From the product of step 2: 15-cis-Phytoene <=> all-trans-Phytofluene. Reaction R09692.
10. all-trans-Phytofluene <=> all-trans-zeta-Carotene. all-trans-Phytofluene + Acceptor <=> all-trans-zeta-Carotene + Reduced acceptor (R04787, EC 1.3.5.5). Catalysed by 15-cis-phytoene desaturase: 142624372.
11. all-trans-zeta-Carotene <=> all-trans-Neurosporene. all-trans-zeta-Carotene + Reduced acceptor + Oxygen <=> all-trans-Neurosporene + 2 H2O + Acceptor (R04798, EC 1.3.5.6). Catalysed by zeta-carotene desaturase: 142628326.
12. all-trans-Neurosporene <=> Lycopene. all-trans-Neurosporene + Reduced acceptor + Oxygen <=> Lycopene + Acceptor + 2 H2O (R04800, EC 1.3.5.6). Catalysed by zeta-carotene desaturase: 142628326.

Photorespiration (module M00532, partly present)
1. D-Ribulose 1,5-bisphosphate <=> 2-Phosphoglycolate + 3-Phospho-D-glycerate. D-Ribulose 1,5-bisphosphate + Oxygen <=> 3-Phospho-D-glycerate + 2-Phosphoglycolate (R03140, EC 4.1.1.39). Catalysed by ribulose-bisphosphate carboxylase large chain: rbcL (63648121); ribulose-bisphosphate carboxylase small chain: 142621710.
2. 2-Phosphoglycolate <=> Glycolate. 2-Phosphoglycolate + H2O <=> Glycolate + Orthophosphate (R01334, EC 3.1.3.18). Catalysed by phosphoglycolate phosphatase: 142607690.
3. Glycolate + Oxygen <=> Glyoxylate + Hydrogen peroxide (R00475, EC 1.1.3.15). Catalysed by (S)-2-hydroxy-acid oxidase: 142637302.
4. Hydrogen peroxide <=> Oxygen. Reaction R00009.
5. From the product of step 3: Glyoxylate + L-Glutamate <=> 2-Oxoglutarate + Glycine. Glycine + 2-Oxoglutarate <=> Glyoxylate + L-Glutamate (R00372, EC 2.6.1.44). Catalysed by alanine-glyoxylate transaminase / (R)-3-amino-2-methylpropionate-pyruvate transaminase: 142608097, 142609639, 142624609; alanine-glyoxylate transaminase / serine-glyoxylate transaminase / serine-pyruvate transaminase: 142605529.
Alternative to step 5: Glyoxylate => Glycine. L-Alanine + Glyoxylate <=> Pyruvate + Glycine (R00369, EC 2.6.1.44). Catalysed by alanine-glyoxylate transaminase / (R)-3-amino-2-methylpropionate-pyruvate transaminase: 142608097, 142609639, 142624609; alanine-glyoxylate transaminase / serine-glyoxylate transaminase / serine-pyruvate transaminase: 142605529.
6. Glycine <=> L-Serine. Reaction R00945.
7. L-Serine + Glyoxylate <=> Hydroxypyruvate + Glycine (R00588, EC 2.6.1.45). Catalysed by alanine-glyoxylate transaminase / serine-glyoxylate transaminase / serine-pyruvate transaminase: 142605529.
8. Hydroxypyruvate <=> D-Glycerate. D-Glycerate + NAD+ <=> Hydroxypyruvate + NADH + H+ (R01388, EC 1.1.1.29, 1.1.1.81). Catalysed by glycerate dehydrogenase: 142643532; glyoxylate/hydroxypyruvate reductase: 142613900. Alternatively: D-Glycerate + NADP+ <=> Hydroxypyruvate + NADPH + H+ (R01392, EC 1.1.1.79, 1.1.1.81). Catalysed by glyoxylate/hydroxypyruvate reductase: 142613900.
9. D-Glycerate <=> 3-Phospho-D-glycerate. ATP + D-Glycerate <=> ADP + 3-Phospho-D-glycerate (R01514, EC 2.7.1.31). Catalysed by D-glycerate 3-kinase: 142637049.
10. From the product of step 7: Glycine <=> Ammonia. Glycine + Tetrahydrofolate + NAD+ <=> 5,10-Methylenetetrahydrofolate + Ammonia + CO2 + NADH + H+ (R01221, EC 1.4.1.27). Catalysed by dihydrolipoyl dehydrogenase: 142624347; glycine cleavage system H protein: 142643992.

Tocopherol/tocotorienol biosynthesis, homogentisate + phytyl/geranylgeranyl-PP => tocopherol/tocotorienol (module M00112, partly present)
1. Phytyl diphosphate + Homogentisate <=> 2-Methyl-6-phytylquinol. Reaction R07500.
2. 2-Methyl-6-phytylquinol <=> 2,3-Dimethyl-5-phytylquinol. Reaction R07501.
3. 2,3-Dimethyl-5-phytylquinol <=> gamma-Tocopherol (R07502, EC 5.5.1.24). Catalysed by tocopherol cyclase: 142614315.
4. gamma-Tocopherol <=> alpha-Tocopherol. S-Adenosyl-L-methionine + gamma-Tocopherol <=> S-Adenosyl-L-homocysteine + alpha-Tocopherol (R07236, EC 2.1.1.95). Catalysed by tocopherol O-methyltransferase: 142619296.
5. From the product of step 1: 2-Methyl-6-phytylquinol <=> delta-Tocopherol (R07503, EC 5.5.1.24). Catalysed by tocopherol cyclase: 142614315.
6. delta-Tocopherol <=> beta-Tocopherol. delta-Tocopherol + S-Adenosyl-L-methionine <=> beta-Tocopherol + S-Adenosyl-L-homocysteine (R07504, EC 2.1.1.95). Catalysed by tocopherol O-methyltransferase: 142619296.
7. From the substrate of step 1: Geranylgeranyl diphosphate + Homogentisate <=> 6-Geranylgeranyl-2-methylbenzene-1,4-diol. Reaction R10708.
8. 6-Geranylgeranyl-2-methylbenzene-1,4-diol <=> 6-Geranylgeranyl-2,3-dimethylbenzene-1,4-diol. Reaction R10710.
9. 6-Geranylgeranyl-2,3-dimethylbenzene-1,4-diol <=> gamma-Tocotrienol. gamma-Tocotrienol <=> 6-Geranylgeranyl-2,3-dimethylbenzene-1,4-diol (R10624, EC 5.5.1.24). Catalysed by tocopherol cyclase: 142614315.
10. gamma-Tocotrienol <=> alpha-Tocotrienol. S-Adenosyl-L-methionine + gamma-Tocotrienol <=> S-Adenosyl-L-homocysteine + alpha-Tocotrienol (R10491, EC 2.1.1.95). Catalysed by tocopherol O-methyltransferase: 142619296.
11. From the product of step 7: 6-Geranylgeranyl-2-methylbenzene-1,4-diol <=> delta-Tocotrienol. delta-Tocotrienol <=> 6-Geranylgeranyl-2-methylbenzene-1,4-diol (R10623, EC 5.5.1.24). Catalysed by tocopherol cyclase: 142614315.
12. delta-Tocotrienol <=> beta-Tocotrienol. S-Adenosyl-L-methionine + delta-Tocotrienol <=> S-Adenosyl-L-homocysteine + beta-Tocotrienol (R10492, EC 2.1.1.95). Catalysed by tocopherol O-methyltransferase: 142619296.

Riboflavin biosynthesis, plants and bacteria, GTP => riboflavin/FMN/FAD (module M00125, partly present)
1. GTP <=> 2,5-Diamino-6-(5-phospho-D-ribosylamino)pyrimidin-4(3H)-one. GTP + 4 H2O <=> Formate + 2,5-Diamino-6-(5-phospho-D-ribosylamino)pyrimidin-4(3H)-one + 2 Orthophosphate (R00425, EC 3.5.4.25). Catalysed by 3,4-dihydroxy 2-butanone 4-phosphate synthase / GTP cyclohydrolase II: 142625100, 142643448.
2. 2,5-Diamino-6-(5-phospho-D-ribosylamino)pyrimidin-4(3H)-one <=> 5-Amino-6-(5'-phosphoribosylamino)uracil. Reaction R03459.
3. 5-Amino-6-(5'-phosphoribosylamino)uracil <=> 5-Amino-6-(5'-phospho-D-ribitylamino)uracil. Reaction R03458.
4. 5-Amino-6-(5'-phospho-D-ribitylamino)uracil <=> 5-Amino-6-(1-D-ribitylamino)uracil. 5-Amino-6-(5'-phospho-D-ribitylamino)uracil + H2O <=> 5-Amino-6-(1-D-ribitylamino)uracil + Orthophosphate (R07280, EC 3.1.3.104). Catalysed by FMN hydrolase / 5-amino-6-(5-phospho-D-ribitylamino)uracil phosphatase: 142606683; 5-amino-6-(5-phospho-D-ribitylamino)uracil phosphatase: 142613300.
5. New starting compound: D-Ribulose 5-phosphate <=> L-3,4-Dihydroxybutan-2-one 4-phosphate. D-Ribulose 5-phosphate <=> L-3,4-Dihydroxybutan-2-one 4-phosphate + Formate (R07281, EC 4.1.99.12). Catalysed by 3,4-dihydroxy 2-butanone 4-phosphate synthase / GTP cyclohydrolase II: 142625100, 142643448.
6. 5-Amino-6-(1-D-ribitylamino)uracil + L-3,4-Dihydroxybutan-2-one 4-phosphate <=> 6,7-Dimethyl-8-(D-ribityl)lumazine. Reaction R04457.
7. 6,7-Dimethyl-8-(D-ribityl)lumazine <=> Riboflavin. 2 6,7-Dimethyl-8-(D-ribityl)lumazine <=> Riboflavin + 5-Amino-6-(1-D-ribitylamino)uracil (R00066, EC 2.5.1.9). Catalysed by riboflavin synthase: 142640998.
8. Riboflavin <=> FMN. Reaction R00549.
9. FMN <=> FAD. ATP + FMN <=> Diphosphate + FAD (R00161, EC 2.7.7.2). Catalysed by FAD synthetase: 142640838.

Castasterone biosynthesis, plants, campesterol => castasterone (module M00371, partly present)
1. Campesterol <=> 22alpha-Hydroxy-campesterol. Campesterol + Oxygen + [Reduced NADPH---hemoprotein reductase] <=> 22alpha-Hydroxy-campesterol + [Oxidized NADPH---hemoprotein reductase] + H2O (R07445, EC 1.14.14.178). Catalysed by steroid 22S-hydroxylase: 142623494.
2. 22alpha-Hydroxy-campesterol <=> (22S)-22-Hydroxycampest-4-en-3-one. 22alpha-Hydroxy-campesterol + [Reduced NADPH---hemoprotein reductase] + Oxygen <=> (22S)-22-Hydroxycampest-4-en-3-one + [Oxidized NADPH---hemoprotein reductase] + 2 H2O (R07446, EC 1.14.19.79). Catalysed by 3beta,22alpha-dihydroxysteroid 3-dehydrogenase: 142641597.
